# De Novo Triacylglycerol Biosynthesis TG(20:0/21:0/15:0) (SMP0026380, PW027255)

Organism: Homo sapiens
Category: Metabolic

## Description
A triglyceride (TG, triacylglycerol, TAG, or triacylglyceride) is an ester derived from glycerol and three fatty acids. Triglycerides are the main constituents of body fat in humans and other animals, as well as vegetable fat. They are also present in the blood to enable the bidirectional transference of adipose fat and blood glucose from the liver, and are a major component of human skin oils. (Wikipedia) De novo biosynthesis of triglycerides is also known as the phosphatidic acid pathway, and it is mainly associated with the liver and adipose tissue. All membrane-localized enzymes are coloured dark green in the image. First, dihydroxyacetone phosphate (or glycerone phosphate) from glycolysis is used by the cytosolic enzyme glycerol-3-phosphate dehydrogenase [NAD(+)] to synthesize sn-glycerol 3-phosphate. Second, the mitochondrial outer membrane enzyme glycerol-3-phosphate acyltransferase esterifies an acyl-group to the sn-1 position of sn-glycerol 3-phosphate to form 1-acyl-sn-glycerol 3-phosphate (lysophosphatidic acid or LPA). The next three steps are localized to the endoplasmic reticulum membrane. The enzyme 1-acyl-sn-glycerol-3-phosphate acyltransferase converts LPA into phosphatidic acid (1,2-diacyl-sn-glycerol 3-phosphate) by esterifying an acyl-group to the sn-2 position of the glycerol backbone. Next, magnesium-dependent phosphatidate phosphatase catalyzes the conversion of phosphatidic acid into diacylglycerol. Last, the enzyme diacylglycerol O-acyltransferase synthesizes triacylglycerol from diacylglycerol and a fatty acyl-CoA.

## Steps
1. NADH + Dihydroxyacetone phosphate + Hydrogen Ion => NAD + Glycerol 3-phosphate; catalyst: Glycerol-3-phosphate dehydrogenase [NAD(+)], cytoplasmic (GPD1)
2. Eicosanoyl-CoA + Glycerol 3-phosphate => Coenzyme A + LPA(20:0/0:0); catalyst: Glycerol-3-phosphate acyltransferase 1, mitochondrial (GPAM)
3. LPA(20:0/0:0) + Heneicosanoyl-CoA => Coenzyme A + PA(20:0/21:0); catalyst: 1-acyl-sn-glycerol-3-phosphate acyltransferase alpha (AGPAT1)
4. Water + PA(20:0/21:0) => DG(20:0/21:0/0:0) + Phosphate; catalyst: Phosphatidate phosphatase LPIN1 (LPIN1)
5. Pentadecanoyl-CoA + DG(20:0/21:0/0:0) => Coenzyme A + TG(20:0/21:0/15:0); catalyst: Diacylglycerol O-acyltransferase 1 (DGAT1)

## Linked pathways
Glycolysis via Dihydroxyacetone phosphate

## Proteins
Glycerol-3-phosphate acyltransferase 1, mitochondrial (GPAM, Q9HCL2); Glycerol-3-phosphate dehydrogenase [NAD(+)], cytoplasmic (GPD1, P21695); 1-acyl-sn-glycerol-3-phosphate acyltransferase alpha (AGPAT1, Q99943); Diacylglycerol O-acyltransferase 1 (DGAT1, O75907); Phosphatidate phosphatase LPIN1 (LPIN1, Q14693)

## Metabolites
Coenzyme A; DG(20:0/21:0/0:0); Dihydroxyacetone phosphate; Eicosanoyl-CoA; Glycerol 3-phosphate; Heneicosanoyl-CoA; Hydrogen Ion; LPA(20:0/0:0); NAD; NADH; PA(20:0/21:0); Pentadecanoyl-CoA; Phosphate; TG(20:0/21:0/15:0); Water

## References
PMID 18238778, PMID 21873652, PMID 16214399, PMID 8944226, PMID 24549054, PMID 7772607, PMID 14702039, PMID 17974005